One subsystem of 1362_or_mb1_mdr_rdr_dp_mb2_lib_bz_fix (JorgeAEP/JorgeEspejel_MasterThesis), a genome-scale metabolic model of an organism or community that the file does not name: 63 reactions and 44 genes.
The model file names no subsystems; reactions are grouped by the subsystem or pathway that their identifiers have in BiGG, VMH, KEGG or MetaCyc, so a group may be only a fragment of its pathway.

reaction | equation | compartment | EC | gene rule | PMID
Arsenate reductase | Arsenate + 2 Reduced glutathione + H+ → Arsenite + Oxidized glutathione + H2O | cytosol | 1.20.4.1 | EBJKAJ_03569 | -
Calcium / sodium antiporter (1:1) | Calcium [cytosol] + Sodium [periplasm] ⇌ Calcium [periplasm] + Sodium [cytosol] | several | - | EBJKAJ_01960 | -
Chloride ion transport in via diffusion (periplasm) | Chloride [periplasm] → Chloride [cytosol] | several | - | - | -
Copper (Cu+2) ABC transporter (periplasm) | ATP [cytosol] + Copper [cytosol] + H2O [cytosol] → ADP [cytosol] + Copper [periplasm] + H+ [cytosol] + Phosphate [cytosol] | several | 3.6.3.4 | EBJKAJ_01818 | -
Enterochelin Esterase | Enterochelin + 3 H2O → 3 2,3-dihydroxybenzoylserine + 3 H+ | cytosol | 3.1.1 | EBJKAJ_00937 | -
Enterobactin hydrolase | Enterochelin + H2O → 2-3-dihydroxybenzoylserine trimer | cytosol | - | EBJKAJ_00937 | -
23DHBS polymer hydrolase | H2O + 2-3-dihydroxybenzoylserine trimer → 2,3-dihydroxybenzoylserine + 2-3-dihydroxybenzoylserine dimer + H+ | cytosol | - | - | -
23DHBS polymer hydrolase | 2-3-dihydroxybenzoylserine dimer + H2O → 2 H+ + 2 2,3-dihydroxybenzoylserine | cytosol | - | - | -
Iron transport from ferric-dicitrate via ABC system (periplasm) | ATP [cytosol] + Fe(III)dicitrate [periplasm] + H2O [cytosol] → ADP [cytosol] + 2 Citrate [cytosol] + Iron (Fe3+) [cytosol] + H+ [cytosol] + Phosphate [cytosol] | several | - | - | -
Fe(III) hydroxamate Fe-loading reaction (spontaneaous) | Iron (Fe3+) + Fe(III)hydoxamate, unloaded → Fe(III)hydroxamate | extracellular space | - | none (spontaneous) | -
Fe-enterobactin transport via ABC system (periplasm) | ATP [cytosol] + Fe-enterobactin [periplasm] + H2O [cytosol] → ADP [cytosol] + Fe-enterobactin [cytosol] + H+ [cytosol] + Phosphate [cytosol] | several | 3.6.3.34 | - | -
Enterochelin Esterase (Fe containing) | Fe-enterobactin + 3 H2O → 3 2,3-dihydroxybenzoylserine + Iron (Fe3+) + 3 H+ | cytosol | - | EBJKAJ_00937 | -
Enterochelin Esterase (Fe containing) | Fe-enterobactin + H2O → 2-3-dihydroxybenzoylserine trimer-Fe-III | cytosol | - | EBJKAJ_00937 | -
Fe3dhbzs3 Fe III reduction and offloading | 2 2-3-dihydroxybenzoylserine trimer-Fe-III + Flavin adenine dinucleotide reduced → 2 2-3-dihydroxybenzoylserine trimer + 2 Fe2+ + 2 H+ + Flavin adenine dinucleotide oxidized | cytosol | - | - | -
Iron (Fe+2) transport out via proton antiport (periplasm) | Fe2+ [cytosol] + H+ [periplasm] → Fe2+ [periplasm] + H+ [cytosol] | several | - | EBJKAJ_00083 | -
Iron (II) transport via ABC system (periplasm) | ATP [cytosol] + Fe2+ [periplasm] + H2O [cytosol] → ADP [cytosol] + Fe2+ [cytosol] + H+ [cytosol] + Phosphate [cytosol] | several | - | EBJKAJ_03423 | -
Ferroxidase | 4 Fe2+ + 4 H+ + O2 → 4 Iron (Fe3+) + 2 H2O | cytosol | 1.16.3.1 | EBJKAJ_02230 | -
Ferroxidase | 4 Fe2+ + 4 H+ + O2 → 4 Iron (Fe3+) + 2 H2O | periplasm | 1.16.3.1 | EBJKAJ_00724 or EBJKAJ_03385 | -
Enterochelin transport (secretion periplasm) | Enterochelin [periplasm] + H+ [periplasm] → Enterochelin [extracellular space] + H+ [cytosol] | several | - | EBJKAJ_00679 | -
Hydrogen sulfide oxidation | Hydrogen sulfide + 2 O2 → 2 H+ + Sulfate | cytosol | - | none (spontaneous) | -
Mercury (Hg+2) transport out via proton antiport (periplasm) | H+ [periplasm] + Mercury charged 2 [cytosol] → H+ [cytosol] + Mercury charged 2 [periplasm] | several | - | EBJKAJ_00083 | -
Magnesium (+2) transport in via diffusion | Magnesium [periplasm] → Magnesium [cytosol] | several | - | EBJKAJ_00315 or EBJKAJ_00419 | -
Molybdate transport via ABC system (periplasm) | ATP [cytosol] + H2O [cytosol] + Molybdate [periplasm] → ADP [cytosol] + H+ [cytosol] + Molybdate [cytosol] + Phosphate [cytosol] | several | 3.6.3.29 | EBJKAJ_00130 or EBJKAJ_01482 or (EBJKAJ_00129 and EBJKAJ_00130) or (EBJKAJ_01482 and EBJKAJ_01485) or (EBJKAJ_00128 and EBJKAJ_00129 and EBJKAJ_00130) or (EBJKAJ_01482 and EBJKAJ_01483 and EBJKAJ_01484 and EBJKAJ_01485) | -
Sodium proton antiporter (H:NA is 2) (periplasm) | 2 H+ [periplasm] + Sodium [cytosol] → 2 H+ [cytosol] + Sodium [periplasm] | several | - | EBJKAJ_01961 | -
Sodium transport out via proton antiport (cytoplasm to periplasm) | H+ [periplasm] + Sodium [cytosol] → H+ [cytosol] + Sodium [periplasm] | several | - | EBJKAJ_01758 or EBJKAJ_02139 | -
Ammonia reversible transport (periplasm) | Ammonium [periplasm] ⇌ Ammonium [cytosol] | several | - | EBJKAJ_01192 (can also be spontaneous) | -
O2 transport via diffusion (periplasm) | O2 [periplasm] ⇌ O2 [cytosol] | several | - | none (spontaneous) | -
Phosphate reversible transport via symport (periplasm) | H+ [periplasm] + Phosphate [periplasm] → H+ [cytosol] + Phosphate [cytosol] | several | - | EBJKAJ_00141 | -
Phosphate transport via ABC system (uptake, periplasm) | ATP [cytosol] + H2O [cytosol] + Phosphate [periplasm] → ADP [cytosol] + H+ [cytosol] + 2 Phosphate [cytosol] | several | 3.6.3.27 | (EBJKAJ_03886 and EBJKAJ_03888 and EBJKAJ_03889 and EBJKAJ_03890) or (EBJKAJ_03887 and EBJKAJ_03888 and EBJKAJ_03889 and EBJKAJ_03890) | -
Salmochelin s2 Fe III import | H+ [periplasm] + Salmochelin-S2-Fe-III [extracellular space] → H+ [cytosol] + Salmochelin-S2-Fe-III [periplasm] | several | - | EBJKAJ_00286 or EBJKAJ_01641 | -
Salmochelin s2 Fe III transport via ABC system periplasm | ATP [cytosol] + H2O [cytosol] + Salmochelin-S2-Fe-III [periplasm] → ADP [cytosol] + H+ [cytosol] + Phosphate [cytosol] + Salmochelin-S2-Fe-III [cytosol] | several | - | - | -
Salmochelin s2 Fe III reduction and offloading | Reduced riboflavin + 2 Salmochelin-S2-Fe-III → 2 Fe2+ + 2 H+ + Riboflavin + 2 Salmochelin-S2 | cytosol | - | - | -
Salmochelin s2 hydrolase | H2O + Salmochelin-S2 → Salmochelin-S1 + Salmochelin-SX + H+ | cytosol | - | - | -
Salmochelin s1 hydrolase | H2O + Salmochelin-S1 → 2,3-dihydroxybenzoylserine + Salmochelin-SX + 2 H+ | cytosol | - | - | -
Salmochelin S4 Fe III transport via ABC system periplasm | ATP [cytosol] + H2O [cytosol] + Salmochelin-S4-Fe-III [periplasm] → ADP [cytosol] + H+ [cytosol] + Phosphate [cytosol] + Salmochelin-S4-Fe-III [cytosol] | several | - | - | -
Salmochelin S4 Fe III reduction Fe III unloading | Reduced riboflavin + 2 Salmochelin-S4-Fe-III → 2 Fe2+ + 2 H+ + Riboflavin + 2 Salmochelin-S4 | cytosol | - | - | -
Salmochelin S4 transport secretion periplasm | H+ [periplasm] + Salmochelin-S4 [periplasm] → H+ [cytosol] + Salmochelin-S4 [extracellular space] | several | - | - | -
Selenite transport via diffusion, cytosol | Selenite [extracellular space] ⇌ Selenite [cytosol] | several | - | - | -
Selenatenate transport via ABC system (periplasm) | ATP [cytosol] + H2O [cytosol] + Selenate [periplasm] → ADP [cytosol] + H+ [cytosol] + Phosphate [cytosol] + Selenate [cytosol] | several | - | EBJKAJ_01482 or (EBJKAJ_01482 and EBJKAJ_01485) or (EBJKAJ_01482 and EBJKAJ_01484 and EBJKAJ_01485) or (EBJKAJ_01482 and EBJKAJ_01483 and EBJKAJ_01484 and EBJKAJ_01485) | -
Selenate reductase | Menaquinol 8 + Selenate → H2O + Menaquinone 8 + Selenite | cytosol | - | EBJKAJ_00448 or EBJKAJ_01659 | -
SELt | Selenate [extracellular space] ⇌ Selenate [cytosol] | several | - | - | -
Selenate transport via proton symport (periplasm) | 2 H+ [periplasm] + Selenate [periplasm] → 2 H+ [cytosol] + Selenate [cytosol] | several | - | EBJKAJ_01482 | -
Selenite ABC transporter (periplasm) | ATP [cytosol] + H2O [cytosol] + Selenite [periplasm] → ADP [cytosol] + H+ [cytosol] + Phosphate [cytosol] + Selenite [cytosol] | several | - | EBJKAJ_01482 or (EBJKAJ_01482 and EBJKAJ_01485) | -
Selenite transport via proton symport (periplasm) | H+ [periplasm] + Selenite [periplasm] → H+ [cytosol] + Selenite [cytosol] | several | - | EBJKAJ_01482 | -
Sulfate transport in via proton symport (periplasm to cytoplasm) | H+ [periplasm] + Sulfate [periplasm] → H+ [cytosol] + Sulfate [cytosol] | several | - | EBJKAJ_03167 | -
Sulfate transport via ABC system (periplasm) | ATP [cytosol] + H2O [cytosol] + Sulfate [periplasm] → ADP [cytosol] + H+ [cytosol] + Phosphate [cytosol] + Sulfate [cytosol] | several | 3.6.3.25 | EBJKAJ_01482 or (EBJKAJ_00129 and EBJKAJ_00130) or (EBJKAJ_01482 and EBJKAJ_01485) or (EBJKAJ_00128 and EBJKAJ_00129 and EBJKAJ_00130) or (EBJKAJ_01482 and EBJKAJ_01483 and EBJKAJ_01484) or (EBJKAJ_01482 and EBJKAJ_01483 and EBJKAJ_01484 and EBJKAJ_01485) | -
Thiosulfate transport via ABC system (periplasm) | ATP [cytosol] + H2O [cytosol] + Thiosulfate [periplasm] → ADP [cytosol] + H+ [cytosol] + Phosphate [cytosol] + Thiosulfate [cytosol] | several | 3.6.3.25 | EBJKAJ_01482 or (EBJKAJ_01482 and EBJKAJ_01485) or (EBJKAJ_01482 and EBJKAJ_01483 and EBJKAJ_01484) or (EBJKAJ_01482 and EBJKAJ_01483 and EBJKAJ_01484 and EBJKAJ_01485) | -
Cadmium (Cd+2) transport out via proton antiport (periplasm) | Cadmium [cytosol] + H+ [periplasm] → Cadmium [periplasm] + H+ [cytosol] | several | - | EBJKAJ_00083 or EBJKAJ_02629 | -
Cadmium (+2) transport in via permease (no H+) | Cadmium [periplasm] → Cadmium [cytosol] | several | - | - | -
Cobalt (Co+2) ABC transporter (periplasm) | ATP [cytosol] + Co2+ [cytosol] + H2O [cytosol] → ADP [cytosol] + Co2+ [periplasm] + H+ [cytosol] + Phosphate [cytosol] | several | - | EBJKAJ_03679 | -
Cobalt transport in via permease (no H+) | Co2+ [periplasm] → Co2+ [cytosol] | several | - | EBJKAJ_00315 | -
Cobalt (Co+2) transport out via proton antiport (periplasm) | Co2+ [cytosol] + H+ [periplasm] → Co2+ [periplasm] + H+ [cytosol] | several | - | EBJKAJ_00083 or EBJKAJ_02629 | -
Cobalt II transport via ABC system periplasm I | ATP [cytosol] + Co2+ [periplasm] + H2O [cytosol] → ADP [cytosol] + Co2+ [cytosol] + H+ [cytosol] + Phosphate [cytosol] | several | - | EBJKAJ_03679 | -
Potassium ABC transporter (periplasm) | ATP [cytosol] + H2O [cytosol] + Potassium [periplasm] → ADP [cytosol] + H+ [cytosol] + Potassium [cytosol] + Phosphate [cytosol] | several | 3.6.3.10, 3.6.3.12 | EBJKAJ_02909 or (EBJKAJ_02908 and EBJKAJ_02909) or (EBJKAJ_02909 and EBJKAJ_02910) or (EBJKAJ_02907 and EBJKAJ_02908 and EBJKAJ_02909 and EBJKAJ_02910) | -
Potassium transport out via proton antiport (periplasm) | H+ [periplasm] + Potassium [cytosol] → H+ [cytosol] + Potassium [periplasm] | several | - | EBJKAJ_01526 or EBJKAJ_02136 or EBJKAJ_02139 | -
Potassium transport in via proton symport (periplasm) | H+ [periplasm] + Potassium [periplasm] → H+ [cytosol] + Potassium [cytosol] | several | - | EBJKAJ_02149 | -
Manganese (Mn+2) transport out via proton antiport (periplasm) | H+ [periplasm] + Manganese [cytosol] → H+ [cytosol] + Manganese [periplasm] | several | - | EBJKAJ_00083 or EBJKAJ_02629 | -
Manganese Mn2 transport via ABC system periplasm | ATP [cytosol] + H2O [cytosol] + Manganese [periplasm] → ADP [cytosol] + H+ [cytosol] + Manganese [cytosol] + Phosphate [cytosol] | several | 3.6.3.35 | EBJKAJ_03679 | -
Nickle (Ni+2) transport out via proton antiport (periplasm) | H+ [periplasm] + Nickel [cytosol] → H+ [cytosol] + Nickel [periplasm] | several | - | EBJKAJ_00083 or EBJKAJ_02629 | -
Nickel (+2) transport in via permease (no H+) | Nickel [periplasm] → Nickel [cytosol] | several | - | EBJKAJ_00315 | -
Nickel transport via ABC system (uptake, periplasm) | ATP [cytosol] + H2O [cytosol] + Nickel [periplasm] → ADP [cytosol] + H+ [cytosol] + Nickel [cytosol] + Phosphate [cytosol] | several | 3.6.3.24 | EBJKAJ_03679 | -
Zinc (Zn+2) transport out via proton antiport (periplasm) | H+ [periplasm] + Zinc [cytosol] → H+ [cytosol] + Zinc [periplasm] | several | - | EBJKAJ_00083 or EBJKAJ_02629 | -
Zinc (Zn+2) transport via ABC system (periplasm) | ATP [cytosol] + H2O [cytosol] + Zinc [periplasm] → ADP [cytosol] + H+ [cytosol] + Phosphate [cytosol] + Zinc [cytosol] | several | 3.6.3.5 | EBJKAJ_02137 or EBJKAJ_03679 | -

Genes: EBJKAJ_03569, EBJKAJ_01960, EBJKAJ_00083, EBJKAJ_02629, EBJKAJ_03679, EBJKAJ_00315, EBJKAJ_01818, EBJKAJ_00937, EBJKAJ_03423, EBJKAJ_00679, EBJKAJ_02230, EBJKAJ_00724, EBJKAJ_03385, EBJKAJ_02909, EBJKAJ_02908, EBJKAJ_02910, EBJKAJ_02907, EBJKAJ_02149, EBJKAJ_01526, EBJKAJ_02136, EBJKAJ_02139, EBJKAJ_00419, EBJKAJ_00130, EBJKAJ_01482, EBJKAJ_00129, EBJKAJ_01485, EBJKAJ_00128, EBJKAJ_01483, EBJKAJ_01484, EBJKAJ_01961, EBJKAJ_01758, EBJKAJ_01192, EBJKAJ_00141, EBJKAJ_03886, EBJKAJ_03888, EBJKAJ_03889, EBJKAJ_03890, EBJKAJ_03887, EBJKAJ_00286, EBJKAJ_01641, EBJKAJ_00448, EBJKAJ_01659, EBJKAJ_03167, EBJKAJ_02137

Subsystem: Inorganic Ion Transport and Metabolism